Cardiolipin Biosynthesis CL(a-15:0/a-17:0/i-20:0/25:0) (SMP0366812, PW372668)

Organism: Homo sapiens
Category: Metabolite Pathway / Metabolic

Reactions among these elements:
1. Dihydroxyacetone phosphate + NADH => Glycerol 3-phosphate + NAD; catalysed by Glycerol-3-phosphate dehydrogenase [NAD(+)], cytoplasmic (GPD1)

Proteins:
Glycerol-3-phosphate dehydrogenase [NAD(+)], cytoplasmic (GPD1, P21695); 1-Acyl-sn-glycerol-3-phosphate acyltransferase epsilon (AGPAT5, Q9NUQ2); Phosphatidate cytidylyltransferase 2 (CDS2, O95674); CDP-diacylglycerol--glycerol-3-phosphate 3-phosphatidyltransferase, mitochondrial (PGS1, Q32NB8); Phosphatidylglycerophosphatase and protein-tyrosine phosphatase 1 (PTPMT1, Q8WUK0); Cardiolipin synthase (CRLS1, Q9UJA2); Glycerol-3-phosphate acyltransferase

Genes in the diagram:
GPAM

Metabolites:
Anteisoheptadecanoyl-CoA; Anteisopentadecanoyl-CoA; CDP-DG(a-15:0/a-17:0); Coenzyme A; Cytidine monophosphate; Cytidine triphosphate; Dihydroxyacetone phosphate; Glycerol 3-phosphate; Hydrogen Ion; NAD; NADH; PG(16:0/16:0); Phosphate; Pyrophosphate; Water

Description:
Cardiolipin (CL) is an important component of the inner mitochondrial membrane where it constitutes about 20% of the total lipid composition. It is essential for the optimal function of numerous enzymes that are involved in mitochondrial energy metabolism (Wikipedia). Cardiolipin biosynthesis occurs mainly in the mitochondria, but there also exists an alternative synthesis route for CDP-diacylglycerol that takes place in the endoplasmic reticulum. This second route may supplement this pathway. All membrane-localized enzymes are coloured dark green in the image. First, dihydroxyacetone phosphate (or glycerone phosphate) from glycolysis is used by the cytosolic enzyme glycerol-3-phosphate dehydrogenase [NAD(+)] to synthesize sn-glycerol 3-phosphate. Second, the mitochondrial outer membrane enzyme glycerol-3-phosphate acyltransferase esterifies an acyl-group to the sn-1 position of sn-glycerol 3-phosphate to form 1-acyl-sn-glycerol 3-phosphate (lysophosphatidic acid or LPA). Third, the enzyme 1-acyl-sn-glycerol-3-phosphate acyltransferase converts LPA into phosphatidic acid (PA or 1,2-diacyl-sn-glycerol 3-phosphate) by esterifying an acyl-group to the sn-2 position of the glycerol backbone. PA is then transferred to the inner mitochondrial membrane to continue cardiolipin synthesis. Fourth, magnesium-dependent phosphatidate cytidylyltransferase catalyzes the conversion of PA into CDP-diacylglycerol. Fifth, CDP-diacylglycerol--glycerol-3-phosphate 3-phosphatidyltransferase synthesizes phosphatidylglycerophosphate (PGP). Sixth, phosphatidylglycerophosphatase and protein-tyrosine phosphatase dephosphorylates PGP to form phosphatidylglycerol (PG). Last, cardiolipin synthase catalyzes the synthesis of cardiolipin by transferring a phosphatidyl group from a second CDP-diacylglycerol to PG. It requires a divalent metal cation cofactor.

References:
PMID 16678169, PMID 21173190, PMID 22409430, PMID 16460752, PMID 24549054, PMID 7772607, PMID 14702039, PMID 17974005